Transport in an organism or community that the file does not name (part 2 of 3)
Subsystem of S70_minglc_871_04-11-2021 (andreas-wagner-uzh/community-assembly-2022), a genome-scale metabolic model of an organism or community that the file does not name. It holds 775 reactions.
The model file names no subsystems; reactions are grouped by the subsystem or pathway that their identifiers have in BiGG, VMH, KEGG or MetaCyc, so a group may be only a fragment of its pathway.

reaction | equation | compartment | EC | gene rule | PMID
ijo1366_T_ECOLI_1556_FECRMabcpp | H2O [cytosol] + ATP [cytosol] + fecrm [periplasm] → ADP [cytosol] + Phosphate [cytosol] + H+ [cytosol] + fecrm [cytosol] | several | - | - | -
ijo1366_T_ECOLI_1505_ARBTNtpp | H+ [periplasm] + Aerobactin minus Fe3 [cytosol] → H+ [cytosol] + arbtn [periplasm] | several | - | - | -
ijo1366_T_ECOLI_1506_ARBTNtex | H+ [periplasm] + arbtn [periplasm] → H+ [cytosol] + arbtn [extracellular space] | several | - | - | -
ijo1366_T_ECOLI_1769_G3PEtex | g3pe [extracellular space] ⇌ Glycerophosphoethanolamine [periplasm] | several | - | - | -
ijo1366_T_ECOLI_1560_G3PEabcpp | H2O [cytosol] + ATP [cytosol] + Glycerophosphoethanolamine [periplasm] → ADP [cytosol] + Phosphate [cytosol] + H+ [cytosol] + g3pe [cytosol] | several | - | - | -
ijo1366_T_ECOLI_2012_PPTtex | ppt [extracellular space] ⇌ ppt [periplasm] | several | - | - | -
ijo1366_T_ECOLI_2073_XYLUtex | xylu-L [extracellular space] ⇌ xylu-L [periplasm] | several | - | - | -
ijo1366_T_ECOLI_1895_XYLUt2pp | H+ [periplasm] + xylu-L [periplasm] → H+ [cytosol] + xylu-L [cytosol] | several | - | - | -
ijo1366_T_ECOLI_1754_FRUtex | fru [extracellular space] ⇌ fru [periplasm] | several | - | - | -
ijo1366_T_ECOLI_1755_FRUptspp | Phosphoenolpyruvate [cytosol] + fru [periplasm] → Pyruvate [cytosol] + f1p [cytosol] | several | - | - | -
ijo1366_T_ECOLI_1756_FRUpts2pp | Phosphoenolpyruvate [cytosol] + fru [periplasm] → Pyruvate [cytosol] + D-fructose-6-phosphate [cytosol] | several | - | - | -
ijo1366_T_ECOLI_1721_FEENTERtpp | H+ [periplasm] + Enterochelin [cytosol] → H+ [cytosol] + enter [periplasm] | several | - | - | -
ijo1366_T_ECOLI_1722_FEENTERtex | H+ [periplasm] + enter [periplasm] → H+ [cytosol] + enter [extracellular space] | several | - | - | -
ijo1366_T_ECOLI_1621_PGP160abcpp | H2O [cytosol] + ATP [cytosol] + Phosphatidylglycerophosphate (dihexadecanoyl, n-C16:0) [cytosol] → ADP [cytosol] + Phosphate [cytosol] + H+ [cytosol] + pgp160 [periplasm] | several | - | - | -
ijo1366_T_ECOLI_1897_H2tex | h2 [extracellular space] ⇌ h2 [periplasm] | several | - | - | -
ijo1366_T_ECOLI_1898_H2tpp | h2 [periplasm] ⇌ H2 [cytosol] | several | - | - | -
ijo1366_ECOLI_1421_HYD3pp_nottransport | 2 H+ [cytosol] + H2 [cytosol] + 2dmmq8 [cytosol] → 2-Demethylmenaquinol 8 [cytosol] + 2 H+ [periplasm] | several | - | - | -
ijo1366_ECOLI_1424_TMAOR2pp_nottransport | 2-Demethylmenaquinol 8 [cytosol] + H+ [periplasm] + tmao [periplasm] → H2O [periplasm] + tma [periplasm] + 2dmmq8 [cytosol] | several | - | - | -
ijo1366_ECOLI_1422_NADH18pp_nottransport | NADH [cytosol] + 4 H+ [cytosol] + 2dmmq8 [cytosol] → 2-Demethylmenaquinol 8 [cytosol] + NAD [cytosol] + 3 H+ [periplasm] | several | - | - | -
ijo1366_ECOLI_1423_DMSOR2pp_nottransport | 2-Demethylmenaquinol 8 [cytosol] + DMSO [periplasm] → H2O [periplasm] + Methyl sulfide [periplasm] + 2dmmq8 [cytosol] | several | - | - | -
ijo1366_T_ECOLI_1986_NO3tex | no3 [extracellular space] ⇌ Nitrate [periplasm] | several | - | - | -
ijo1366_T_ECOLI_2041_THYMtex | thym [extracellular space] ⇌ thym [periplasm] | several | - | - | -
ijo1366_ECOLI_1580_LIPAabcpp_nottransport | H2O [cytosol] + ATP [cytosol] + lipa [cytosol] → ADP [cytosol] + Phosphate [cytosol] + H+ [cytosol] + lipa [periplasm] | several | - | - | -
ECOLI_1932_LIPAtex_nottransport | lipa [periplasm] → lipa [extracellular space] | several | - | - | -
ijo1366_LIPAabctex: Lipid A transport via ABC system (periplasm to extracellular) | H2O [cytosol] + ATP [cytosol] + lipa [periplasm] → ADP [cytosol] + Phosphate [cytosol] + H+ [cytosol] + lipa [extracellular space] | several | - | - | -
ijo1366_T_ECOLI_1728_F6Ptex | f6p [extracellular space] ⇌ f6p [periplasm] | several | - | - | -
ijo1366_T_ECOLI_1729_F6Pt6_2pp | 2 Phosphate [cytosol] + f6p [periplasm] → 2 Phosphate [periplasm] + D-fructose-6-phosphate [cytosol] | several | - | - | -
ijo1366_T_ECOLI_1609_PE180abcpp | H2O [cytosol] + ATP [cytosol] + Phosphatidylethanolamine (dioctadecanoyl, n-C18:0) [cytosol] → ADP [cytosol] + Phosphate [cytosol] + H+ [cytosol] + pe180 [periplasm] | several | - | - | -
ijo1366_ECOLI_1474_ATPS4rpp_nottransport | ADP [cytosol] + Phosphate [cytosol] + 4 H+ [periplasm] ⇌ H2O [cytosol] + ATP [cytosol] + 3 H+ [cytosol] | several | - | - | -
ijo1366_T_ECOLI_1914_ILEtex | ile-L [extracellular space] ⇌ ile-L [periplasm] | several | - | - | -
ijo1366_T_ECOLI_1844_ILEt2rpp | H+ [periplasm] + ile-L [periplasm] ⇌ H+ [cytosol] + L-Isoleucine [cytosol] | several | - | - | -
ijo1366_T_ECOLI_1574_ILEabcpp | H2O [cytosol] + ATP [cytosol] + ile-L [periplasm] → ADP [cytosol] + Phosphate [cytosol] + H+ [cytosol] + L-Isoleucine [cytosol] | several | - | - | -
ijo1366_T_ECOLI_1954_MG2tex | mg2 [extracellular space] ⇌ mg2 [periplasm] | several | - | - | -
ijo1366_T_ECOLI_1362_MG2t3_2pp | 2 H+ [cytosol] + mg2 [periplasm] ⇌ 2 H+ [periplasm] + Mg [cytosol] | several | - | - | -
ijo1366_T_ECOLI_1955_MG2tpp | mg2 [periplasm] → Mg [cytosol] | several | - | - | -
ijo1366_T_ECOLI_1591_MG2uabcpp | H2O [cytosol] + ATP [cytosol] + mg2 [periplasm] → ADP [cytosol] + Phosphate [cytosol] + H+ [cytosol] + Mg [cytosol] | several | - | - | -
ijo1366_T_ECOLI_1654_CGLYtex | cgly [extracellular space] ⇌ cgly [periplasm] | several | - | - | -
ijo1366_T_ECOLI_1527_CGLYabcpp | H2O [cytosol] + ATP [cytosol] + cgly [periplasm] → ADP [cytosol] + Phosphate [cytosol] + H+ [cytosol] + cgly [cytosol] | several | - | - | -
ijo1366_T_ECOLI_1916_INDOLEtex | indole [extracellular space] ⇌ indole [periplasm] | several | - | - | -
ijo1366_T_ECOLI_1845_INDOLEt2rpp | H+ [periplasm] + indole [periplasm] ⇌ H+ [cytosol] + indole [cytosol] | several | - | - | -
ijo1366_T_ECOLI_1837_INDOLEt2pp | H+ [cytosol] + indole [cytosol] → H+ [periplasm] + indole [periplasm] | several | - | - | -
ijo1366_T_ECOLI_1469_ADNtex | adn [extracellular space] ⇌ adn [periplasm] | several | - | - | -
ijo1366_T_ECOLI_1471_ADNt2rpp | H+ [periplasm] + adn [periplasm] ⇌ H+ [cytosol] + adn [cytosol] | several | - | - | -
ijo1366_T_ECOLI_1470_ADNt2pp | H+ [periplasm] + adn [periplasm] → H+ [cytosol] + adn [cytosol] | several | - | - | -
ijo1366_T_ECOLI_1384_12DGR160tipp | 12dgr160 [periplasm] → 1,2-Diacyl-sn-glycerol (dihexadecanoyl, n-C16:0) [cytosol] | several | - | - | -
ijo1366_T_ECOLI_1991_O2tpp | O2 [periplasm] ⇌ O2 [cytosol] | several | - | - | -
ijo1366_T_ECOLI_1966_N2Otex | n2o [extracellular space] ⇌ n2o [periplasm] | several | - | - | -
ijo1366_T_ECOLI_1967_N2Otpp | n2o [periplasm] ⇌ n2o [cytosol] | several | - | - | -
ijo1366_T_ECOLI_1934_LYXtex | lyx-L [extracellular space] ⇌ lyx-L [periplasm] | several | - | - | -
ijo1366_T_ECOLI_1857_LYXt2pp | H+ [periplasm] + lyx-L [periplasm] → H+ [cytosol] + lyx-L [cytosol] | several | - | - | -
ijo1366_T_ECOLI_1435_HCINNMtex | 3hcinnm [extracellular space] ⇌ 3hcinnm [periplasm] | several | - | - | -
ijo1366_T_ECOLI_1436_HCINNMt2rpp | 3hcinnm [periplasm] + H+ [periplasm] ⇌ 3-hydroxycinnamic acid [cytosol] + H+ [cytosol] | several | - | - | -
ijo1366_T_ECOLI_1466_ACSERtex | acser [extracellular space] ⇌ acser [periplasm] | several | - | - | -
ijo1366_T_ECOLI_1443_4HOXPACDtex | 4hoxpacd [extracellular space] ⇌ 4hoxpacd [periplasm] | several | - | - | -
ijo1366_T_ECOLI_1429_2AGPA141tipp | 2tdec7eg3p [periplasm] → 2-tetradec-7-enoyl-sn-glycerol 3-phosphate [cytosol] | several | - | - | -
ijo1366_T_ECOLI_1417_2AGPG181tipp | 2agpg181 [periplasm] → 2-Acyl-sn-glycero-3-phosphoglycerol (n-C18:1) [cytosol] | several | - | - | -
ijo1366_T_ECOLI_1660_CMPtex | cmp [extracellular space] ⇌ cmp [periplasm] | several | - | - | -
ijo1366_T_ECOLI_2026_SO2tex | so2 [extracellular space] ⇌ so2 [periplasm] | several | - | - | -
ijo1366_T_ECOLI_2027_SO2tpp | so2 [periplasm] ⇌ so2 [cytosol] | several | - | - | -
ijo1366_T_ECOLI_2040_THRPtex | thrp [extracellular space] ⇌ thrp [periplasm] | several | - | - | -
ijo1366_T_ECOLI_1759_FRUURtex | fruur [extracellular space] ⇌ fruur [periplasm] | several | - | - | -
ijo1366_T_ECOLI_1760_FRUURt2rpp | H+ [periplasm] + fruur [periplasm] ⇌ H+ [cytosol] + fruur [cytosol] | several | - | - | -
ijo1366_T_ECOLI_2053_TYRPtex | tyrp [extracellular space] ⇌ tyrp [periplasm] | several | - | - | -
ijo1366_T_ECOLI_1599_PA141abcpp | H2O [cytosol] + ATP [cytosol] + 1,2-ditetradec-7-enoyl-sn-glycerol 3-phosphate [cytosol] → ADP [cytosol] + Phosphate [cytosol] + H+ [cytosol] + pa141 [periplasm] | several | - | - | -
ijo1366_T_ECOLI_2035_TARTRtex | tartr-L [extracellular space] ⇌ tartr-L [periplasm] | several | - | - | -
ijo1366_T_ECOLI_1577_K2L4Aabcpp | H2O [cytosol] + ATP [cytosol] + kdo2lipid4 [cytosol] → ADP [cytosol] + Phosphate [cytosol] + H+ [cytosol] + kdo2lipid4 [periplasm] | several | - | - | -
T_ECOLI_1922_K2L4Atex | kdo2lipid4 [periplasm] → kdo2-lipid iva [extracellular space] | several | - | - | -
ijo1366_K2L4Aabctex: KDO(2)-lipid IV A transport via ABC system (periplasm to extracellular) | H2O [cytosol] + ATP [cytosol] + kdo2lipid4 [periplasm] → ADP [cytosol] + Phosphate [cytosol] + H+ [cytosol] + kdo2-lipid iva [extracellular space] | several | - | - | -
ijo1366_T_ECOLI_1705_DINStex | din [extracellular space] ⇌ din [periplasm] | several | - | - | -
ijo1366_T_ECOLI_1706_DINSt2pp | H+ [periplasm] + din [periplasm] → H+ [cytosol] + Deoxyinosine [cytosol] | several | - | - | -
ijo1366_T_ECOLI_1427_2AGPA181tipp | 2odec11eg3p [periplasm] → 2-octadec-11-enoyl-sn-glycerol 3-phosphate [cytosol] | several | - | - | -
ijo1366_T_ECOLI_1964_MSO3tex | mso3 [extracellular space] ⇌ mso3 [periplasm] | several | - | - | -
ijo1366_T_ECOLI_1593_MSO3abcpp | H2O [cytosol] + ATP [cytosol] + mso3 [periplasm] → ADP [cytosol] + Phosphate [cytosol] + H+ [cytosol] + mso3 [cytosol] | several | - | - | -
ijo1366_T_ECOLI_1430_2AGPA140tipp | 2tdecg3p [periplasm] → 2-tetradecanoyl-sn-glycerol 3-phosphate [cytosol] | several | - | - | -
ijo1366_T_ECOLI_1925_3PEPTtex | LalaDgluMdap [extracellular space] ⇌ LalaDgluMdap [periplasm] | several | - | - | -
ijo1366_ECOLI_1926_3PEPTabcpp_nottransport | H2O [cytosol] + ATP [cytosol] + LalaDgluMdap [periplasm] → ADP [cytosol] + Phosphate [cytosol] + H+ [cytosol] + L-alanine-D-glutamate-meso-2,6-diaminoheptanedioate [cytosol] | several | - | - | -
ijo1366_T_ECOLI_1781_GALCTNtex | galctn-D [extracellular space] ⇌ galctn-D [periplasm] | several | - | - | -
ijo1366_T_ECOLI_1782_GALCTNt2pp | H+ [periplasm] + galctn-D [periplasm] → H+ [cytosol] + galctn-D [cytosol] | several | - | - | -
ijo1366_T_ECOLI_1700_DGSNtex | dgsn [extracellular space] ⇌ Deoxyguanosine [periplasm] | several | - | - | -
ijo1366_T_ECOLI_1701_DGSNt2pp | H+ [periplasm] + Deoxyguanosine [periplasm] → H+ [cytosol] + Deoxyguanosine [cytosol] | several | - | - | -
ijo1366_T_ECOLI_1906_HDCEAtexi | hdcea [extracellular space] → hdcea [periplasm] | several | - | - | -
ijo1366_ECOLI_1532_FACOAL161t2pp_nottransport | ATP [cytosol] + CoA [cytosol] + H+ [periplasm] + hdcea [periplasm] → PPi [cytosol] + AMP [cytosol] + H+ [cytosol] + Hexadecenoyl-CoA (n-C16:1CoA) [cytosol] | several | - | - | -
ijo1366_T_ECOLI_1418_2AGPA120tipp | 2ddecg3p [periplasm] → 2-dodecanoyl-sn-glycerol 3-phosphate [cytosol] | several | - | - | -
ijo1366_T_ECOLI_1838_Htex | h [extracellular space] ⇌ H+ [periplasm] | several | - | - | -
ijo1366_T_ECOLI_1416_2AGPG180tipp | 2agpg180 [periplasm] → 2-Acyl-sn-glycero-3-phosphoglycerol (n-C18:0) [cytosol] | several | - | - | -
ijo1366_T_ECOLI_1901_H2Otpp | H2O [periplasm] ⇌ H2O [cytosol] | several | - | - | -
T_ECOLI_1374_MPTG | 2 uaagmda [cytosol] → 2 H+ [cytosol] + 2 C03543 [cytosol] + murein5p5p [periplasm] | several | - | - | -
ECOLI_1965_MPTG2_nottransport | uaagmda [cytosol] + murein5p5p [periplasm] → H+ [cytosol] + C03543 [cytosol] + murein5p5p5p [periplasm] | several | - | - | -
ijo1366_MPTG2: Murein polymerizing transglycosylase 2 (three linked units) | uaagmda [cytosol] + murein5p5p [periplasm] → H+ [cytosol] + udcpdp [cytosol] + murein5p5p5p [periplasm] | several | - | - | -
ijo1366_T_ECOLI_1802_GLCRtex | glcr [extracellular space] ⇌ glcr [periplasm] | several | - | - | -
ijo1366_T_ECOLI_1803_GLCRt2rpp | H+ [periplasm] + glcr [periplasm] ⇌ H+ [cytosol] + glcr [cytosol] | several | - | - | -
ijo1366_T_ECOLI_1472_ADOCBLtonex | H+ [periplasm] + adocbl [extracellular space] → H+ [cytosol] + adocbl [periplasm] | several | - | - | -
ijo1366_T_ECOLI_1473_ADOCBLabcpp | H2O [cytosol] + ATP [cytosol] + adocbl [periplasm] → ADP [cytosol] + Phosphate [cytosol] + H+ [cytosol] + adocbl [cytosol] | several | - | - | -
ijo1366_T_ECOLI_1385_12DGR161tipp | 12dgr161 [periplasm] → 1,2-Diacyl-sn-glycerol (dihexadec-9-enoyl, n-C16:1) [cytosol] | several | - | - | -
ECOLI_1719_ECA4COLIPAtex_nottransport | eca4colipa [periplasm] → eca4colipa [extracellular space] | several | - | - | -
ijo1366_T_ECOLI_1610_PE181abcpp | H2O [cytosol] + ATP [cytosol] + Phosphatidylethanolamine (dioctadec-11-enoyl, n-C18:1) [cytosol] → ADP [cytosol] + Phosphate [cytosol] + H+ [cytosol] + pe181 [periplasm] | several | - | - | -
ijo1366_T_ECOLI_2017_PTRCtex | ptrc [extracellular space] ⇌ ptrc [periplasm] | several | - | - | -
ijo1366_T_ECOLI_1629_PTRCabcpp | H2O [cytosol] + ATP [cytosol] + ptrc [periplasm] → ADP [cytosol] + Phosphate [cytosol] + H+ [cytosol] + Putrescine [cytosol] | several | - | - | -
ijo1366_T_ECOLI_1873_PTRCt2pp | H+ [periplasm] + ptrc [periplasm] → H+ [cytosol] + Putrescine [cytosol] | several | - | - | -
ijo1366_T_ECOLI_1428_2AGPA180tipp | 2odecg3p [periplasm] → 2-octadecanoyl-sn-glycerol 3-phosphate [cytosol] | several | - | - | -
ijo1366_T_ECOLI_1618_PGP120abcpp | H2O [cytosol] + ATP [cytosol] + Phosphatidylglycerophosphate (didodecanoyl, n-C12:0) [cytosol] → ADP [cytosol] + Phosphate [cytosol] + H+ [cytosol] + pgp120 [periplasm] | several | - | - | -
ijo1366_T_ECOLI_1439_3UMPtex | 3ump [extracellular space] ⇌ 3ump [periplasm] | several | - | - | -
ijo1366_T_ECOLI_1820_GLYCtpp | glyc [cytosol] ⇌ glyc [periplasm] | several | - | - | -
ijo1366_T_ECOLI_1821_GLYCtex | glyc [extracellular space] ⇌ glyc [periplasm] | several | - | - | -
ijo1366_T_ECOLI_1900_H2Otex | h2o [extracellular space] ⇌ H2O [periplasm] | several | - | - | -
ijo1366_T_ECOLI_1382_12DGR140tipp | 12dgr140 [periplasm] → 1,2-Diacyl-sn-glycerol (ditetradecanoyl, n-C14:0) [cytosol] | several | - | - | -
ijo1366_T_ECOLI_1745_FEENTERtonex | H+ [periplasm] + feenter [extracellular space] → H+ [cytosol] + feenter [periplasm] | several | - | - | -
ijo1366_T_ECOLI_1557_FEENTERabcpp | H2O [cytosol] + ATP [cytosol] + feenter [periplasm] → ADP [cytosol] + Phosphate [cytosol] + H+ [cytosol] + feenter [cytosol] | several | - | - | -
T_ECOLI_1742_FECRMUtpp | H+ [periplasm] + fecrm-un [cytosol] → H+ [cytosol] + fecrm-un [periplasm] | several | - | - | -
T_ECOLI_1743_FECRMUtex | H+ [periplasm] + fecrm-un [periplasm] → H+ [cytosol] + fecrm-un [extracellular space] | several | - | - | -
ijo1366_FECRMUtex: Ferrichrome (minus Fe) secretion (to extracellular) | H+ [periplasm] + fecrm-un [periplasm] → H+ [cytosol] + fecrm-un [extracellular space] | several | - | - | -
ijo1366_T_ECOLI_2066_URItex | uri [extracellular space] ⇌ uri [periplasm] | several | - | - | -
ijo1366_T_ECOLI_1889_URIt2pp | H+ [periplasm] + uri [periplasm] → H+ [cytosol] + uri [cytosol] | several | - | - | -
ijo1366_T_ECOLI_1890_URIt2rpp | H+ [periplasm] + uri [periplasm] ⇌ H+ [cytosol] + uri [cytosol] | several | - | - | -
ijo1366_T_ECOLI_1407_2AGPE160tipp | 2agpe160 [periplasm] → 2-Acyl-sn-glycero-3-phosphoethanolamine (n-C16:0) [cytosol] | several | - | - | -
ijo1366_T_ECOLI_1675_CSNtex | csn [extracellular space] ⇌ csn [periplasm] | several | - | - | -
ijo1366_T_ECOLI_1676_CSNt2pp | H+ [periplasm] + csn [periplasm] → H+ [cytosol] + csn [cytosol] | several | - | - | -
ijo1366_T_ECOLI_1778_GAL1Ptex | gal1p [extracellular space] ⇌ gal1p [periplasm] | several | - | - | -
ijo1366_T_ECOLI_1937_MALTtexi | malt [extracellular space] → Maltose [periplasm] | several | - | - | -
ijo1366_T_ECOLI_1582_MALTabcpp | H2O [cytosol] + ATP [cytosol] + Maltose [periplasm] → ADP [cytosol] + Phosphate [cytosol] + H+ [cytosol] + Maltose [cytosol] | several | - | - | -
ijo1366_T_ECOLI_1691_DADNtex | dad-2 [extracellular space] ⇌ dad-2 [periplasm] | several | - | - | -
ijo1366_T_ECOLI_1692_DADNt2pp | H+ [periplasm] + dad-2 [periplasm] → H+ [cytosol] + dad-2 [cytosol] | several | - | - | -
ijo1366_T_ECOLI_2025_SKMtex | skm [extracellular space] ⇌ skm [periplasm] | several | - | - | -
ijo1366_T_ECOLI_1878_SKMt2pp | H+ [periplasm] + skm [periplasm] → H+ [cytosol] + skm [cytosol] | several | - | - | -
ijo1366_T_ECOLI_1608_PE161abcpp | H2O [cytosol] + ATP [cytosol] + Phosphatidylethanolamine (dihexadec-9enoyl, n-C16:1) [cytosol] → ADP [cytosol] + Phosphate [cytosol] + H+ [cytosol] + pe161 [periplasm] | several | - | - | -
ijo1366_T_ECOLI_1702_DHAtex | dha [extracellular space] ⇌ dha [periplasm] | several | - | - | -
ijo1366_T_ECOLI_1703_DHAtpp | dha [periplasm] ⇌ dha [cytosol] | several | - | - | -
ijo1366_T_ECOLI_1913_IDONtex | idon-L [extracellular space] ⇌ idon-L [periplasm] | several | - | - | -
ijo1366_T_ECOLI_1843_IDONt2rpp | H+ [periplasm] + idon-L [periplasm] ⇌ H+ [cytosol] + idon-L [cytosol] | several | - | - | -
ijo1366_T_ECOLI_1704_DIMPtex | dimp [extracellular space] ⇌ dimp [periplasm] | several | - | - | -
ijo1366_T_ECOLI_1950_METDtex | met-D [extracellular space] ⇌ met-D [periplasm] | several | - | - | -
ijo1366_T_ECOLI_1587_METDabcpp | H2O [cytosol] + ATP [cytosol] + met-D [periplasm] → ADP [cytosol] + Phosphate [cytosol] + H+ [cytosol] + met-D [cytosol] | several | - | - | -
ijo1366_ECOLI_2060_ULA4Ntppi_nottransport | Undecaprenyl phosphate-4-amino-4-deoxy-L-arabinose [cytosol] → uLa4n [periplasm] | several | - | - | -
ijo1366_T_ECOLI_2044_TMAOtex | tmao [extracellular space] ⇌ tmao [periplasm] | several | - | - | -
ijo1366_T_ECOLI_1977_NH4tpp | nh4 [periplasm] ⇌ NH3 [cytosol] | several | - | - | -
ijo1366_T_ECOLI_1511_ASCBtex | ascb-L [extracellular space] ⇌ ascb-L [periplasm] | several | - | - | -
ijo1366_T_ECOLI_1512_ASCBptspp | ascb-L [periplasm] + Phosphoenolpyruvate [cytosol] → Pyruvate [cytosol] + L-ascorbate-6-phosphate [cytosol] | several | - | - | -
ijo1366_T_ECOLI_1415_2AGPG161tipp | 2agpg161 [periplasm] → 2-Acyl-sn-glycero-3-phosphoglycerol (n-C16:1) [cytosol] | several | - | - | -
ijo1366_T_ECOLI_2029_SO4tex | so4 [extracellular space] ⇌ so4 [periplasm] | several | - | - | -
ijo1366_T_ECOLI_1631_SULabcpp | H2O [cytosol] + ATP [cytosol] + so4 [periplasm] → ADP [cytosol] + Phosphate [cytosol] + Sulfate [cytosol] + H+ [cytosol] | several | - | - | -
ijo1366_SO4t2pp: Sulfate transport in via proton symport (periplasm to cytoplasm) | so4 [periplasm] + H+ [periplasm] → Sulfate [cytosol] + H+ [cytosol] | several | - | - | -
ijo1366_T_ECOLI_2056_UDPACGALtex | udpacgal [extracellular space] ⇌ udpacgal [periplasm] | several | - | - | -
ijo1366_T_ECOLI_1994_OCDCEAtexi | ocdcea [extracellular space] → ocdcea [periplasm] | several | - | - | -
ijo1366_ECOLI_1535_FACOAL181t2pp_nottransport | ATP [cytosol] + CoA [cytosol] + H+ [periplasm] + ocdcea [periplasm] → PPi [cytosol] + AMP [cytosol] + H+ [cytosol] + Octadecenoyl-CoA (n-C18:1CoA) [cytosol] | several | - | - | -
ijo1366_T_ECOLI_1794_GDPtex | gdp [extracellular space] ⇌ gdp [periplasm] | several | - | - | -
ijo1366_ECOLI_1540_COLIPAabcpp_nottransport | H2O [cytosol] + ATP [cytosol] + Core oligosaccharide lipid A [cytosol] → ADP [cytosol] + Phosphate [cytosol] + H+ [cytosol] + colipa [periplasm] | several | - | - | -
ECOLI_1666_COLIPAtex_nottransport | colipa [periplasm] → colipa [extracellular space] | several | - | - | -
ijo1366_COLIPAabctex: Core oligosaccharide lipid A transport via ABC system (periplasm to extracellular) | H2O [cytosol] + ATP [cytosol] + colipa [periplasm] → ADP [cytosol] + Phosphate [cytosol] + H+ [cytosol] + colipa [extracellular space] | several | - | - | -
ijo1366_T_ECOLI_1933_LYStex | lys-L [extracellular space] ⇌ lys-L [periplasm] | several | - | - | -
ijo1366_T_ECOLI_1856_LYSt2pp | lys-L [periplasm] + H+ [periplasm] → L-Lysine [cytosol] + H+ [cytosol] | several | - | - | -
ijo1366_T_ECOLI_1855_LYSt3pp | L-Lysine [cytosol] + H+ [periplasm] → lys-L [periplasm] + H+ [cytosol] | several | - | - | -
ijo1366_T_ECOLI_1394_CADVtpp | lys-L [periplasm] + H+ [periplasm] + 15dap [cytosol] → L-Lysine [cytosol] + H+ [cytosol] + 15dap [periplasm] | several | - | - | -
ijo1366_T_ECOLI_1395_DAPtex | 15dap [extracellular space] ⇌ 15dap [periplasm] | several | - | - | -
ijo1366_T_ECOLI_1581_LYSabcpp | H2O [cytosol] + ATP [cytosol] + lys-L [periplasm] → ADP [cytosol] + Phosphate [cytosol] + L-Lysine [cytosol] + H+ [cytosol] | several | - | - | -
ijo1366_T_ECOLI_1397_23CCMPtex | 23ccmp [extracellular space] ⇌ 23ccmp [periplasm] | several | - | - | -
ijo1366_T_ECOLI_1708_DMSOtex | dmso [extracellular space] ⇌ DMSO [periplasm] | several | - | - | -
ijo1366_T_ECOLI_1513_ASNtex | asn-L [extracellular space] ⇌ asn-L [periplasm] | several | - | - | -
ijo1366_T_ECOLI_1514_ASNabcpp | H2O [cytosol] + ATP [cytosol] + asn-L [periplasm] → ADP [cytosol] + Phosphate [cytosol] + H+ [cytosol] + L-Asparagine [cytosol] | several | - | - | -
ijo1366_T_ECOLI_1515_ASNt2rpp | H+ [periplasm] + asn-L [periplasm] ⇌ H+ [cytosol] + L-Asparagine [cytosol] | several | - | - | -
ijo1366_T_ECOLI_1833_GTPtex | gtp [extracellular space] ⇌ gtp [periplasm] | several | - | - | -
ijo1366_T_ECOLI_1710_DOPAtex | dopa [extracellular space] ⇌ dopa [periplasm] | several | - | - | -
ijo1366_T_ECOLI_1796_GLCtex | glc-D [extracellular space] ⇌ glc-D [periplasm] | several | - | - | -
ijo1366_T_ECOLI_1797_GLCt2pp | glc-D [periplasm] + H+ [periplasm] → D-Glucose [cytosol] + H+ [cytosol] | several | - | - | -
ijo1366_T_ECOLI_1799_GLCptspp | glc-D [periplasm] + Phosphoenolpyruvate [cytosol] → Pyruvate [cytosol] + D-glucose-6-phosphate [cytosol] | several | - | - | -
ijo1366_T_ECOLI_1565_GLCabcpp | H2O [cytosol] + ATP [cytosol] + glc-D [periplasm] → ADP [cytosol] + Phosphate [cytosol] + D-Glucose [cytosol] + H+ [cytosol] | several | - | - | -
ijo1366_T_ECOLI_1396_23CAMPtex | 23camp [extracellular space] ⇌ 23camp [periplasm] | several | - | - | -
ijo1366_T_ECOLI_1822_GLYC2Ptex | glyc2p [extracellular space] ⇌ glyc2p [periplasm] | several | - | - | -
ijo1366_GLYC2Pabcpp: Sn-Glycerol 2-phosphate transport via ABC system (periplasm) | H2O [cytosol] + ATP [cytosol] + glyc2p [periplasm] → ADP [cytosol] + Phosphate [cytosol] + H+ [cytosol] + Glycerol 2-phosphate; C02979 [cytosol] | several | - | - | -
ijo1366_T_ECOLI_1434_3GMPtex | 3gmp [extracellular space] ⇌ 3gmp [periplasm] | several | - | - | -
ijo1366_T_ECOLI_1664_COBALT2tex | cobalt2 [extracellular space] ⇌ cobalt2 [periplasm] | several | - | - | -
ijo1366_T_ECOLI_1665_COBALT2tpp | cobalt2 [periplasm] → Co2+ [cytosol] | several | - | - | -
ijo1366_T_ECOLI_1539_COBALT2abcpp | H2O [cytosol] + ATP [cytosol] + Co2+ [cytosol] → ADP [cytosol] + Phosphate [cytosol] + H+ [cytosol] + cobalt2 [periplasm] | several | - | - | -
ijo1366_T_ECOLI_1663_COBALT2t3pp | H+ [periplasm] + Co2+ [cytosol] → H+ [cytosol] + cobalt2 [periplasm] | several | - | - | -
ijo1366_T_ECOLI_1381_12DGR120tipp | 12dgr120 [periplasm] → 1,2-Diacyl-sn-glycerol (didodecanoyl, n-C12:0) [cytosol] | several | - | - | -
ijo1366_T_ECOLI_1807_GLNtex | gln-L [extracellular space] ⇌ gln-L [periplasm] | several | - | - | -
ijo1366_T_ECOLI_1566_GLNabcpp | H2O [cytosol] + ATP [cytosol] + gln-L [periplasm] → ADP [cytosol] + Phosphate [cytosol] + L-Glutamine [cytosol] + H+ [cytosol] | several | - | - | -
ijo1366_T_ECOLI_1402_26DAHtex | 26dap-M [extracellular space] ⇌ 26dap-M [periplasm] | several | - | - | -
ijo1366_T_ECOLI_1403_DAPabcpp | H2O [cytosol] + ATP [cytosol] + 26dap-M [periplasm] → ADP [cytosol] + Phosphate [cytosol] + H+ [cytosol] + 26dap-M [cytosol] | several | - | - | -
ijo1366_T_ECOLI_1619_PGP140abcpp | H2O [cytosol] + ATP [cytosol] + Phosphatidylglycerophosphate (ditetradecanoyl, n-C14:0) [cytosol] → ADP [cytosol] + Phosphate [cytosol] + H+ [cytosol] + pgp140 [periplasm] | several | - | - | -
ijo1366_ECOLI_2062_ECAtpp_nottransport | Undecaprenyl-diphospho N-acetylglucosamine-N-acetylmannosaminuronate-N-acetamido-4,6-dideoxy-D-galactose [cytosol] → unagamuf [periplasm] | several | - | - | -
ijo1366_T_ECOLI_2000_PEAMNtex | peamn [extracellular space] ⇌ peamn [periplasm] | several | - | - | -
ijo1366_T_ECOLI_2019_R5Ptex | r5p [extracellular space] ⇌ r5p [periplasm] | several | - | - | -
ijo1366_T_ECOLI_1921_Ktex | k [extracellular space] ⇌ k [periplasm] | several | - | - | -
ijo1366_T_ECOLI_1849_Kt2pp | H+ [periplasm] + k [periplasm] → H+ [cytosol] + K+ [cytosol] | several | - | - | -
ijo1366_T_ECOLI_1576_Kabcpp | H2O [cytosol] + ATP [cytosol] + k [periplasm] → ADP [cytosol] + Phosphate [cytosol] + H+ [cytosol] + K+ [cytosol] | several | - | - | -
ijo1366_T_ECOLI_2061_UMPtex | ump [extracellular space] ⇌ ump [periplasm] | several | - | - | -
ijo1366_T_ECOLI_1915_IMPtex | imp [extracellular space] ⇌ imp [periplasm] | several | - | - | -
ijo1366_T_ECOLI_1962_MOBDtex | mobd [extracellular space] ⇌ mobd [periplasm] | several | - | - | -
ijo1366_T_ECOLI_1592_MOBDabcpp | H2O [cytosol] + ATP [cytosol] + mobd [periplasm] → ADP [cytosol] + Phosphate [cytosol] + H+ [cytosol] + Molybdate [cytosol] | several | - | - | -
ijo1366_T_ECOLI_1412_2AGPG140tipp | 2agpg140 [periplasm] → 2-Acyl-sn-glycero-3-phosphoglycerol (n-C14:0) [cytosol] | several | - | - | -
ijo1366_T_ECOLI_1951_METtex | met-L [extracellular space] ⇌ met-L [periplasm] | several | - | - | -
ijo1366_T_ECOLI_1588_METabcpp | H2O [cytosol] + ATP [cytosol] + met-L [periplasm] → ADP [cytosol] + Phosphate [cytosol] + L-Methionine [cytosol] + H+ [cytosol] | several | - | - | -
ijo1366_T_ECOLI_2063_URAtex | ura [extracellular space] ⇌ ura [periplasm] | several | - | - | -
ijo1366_T_ECOLI_1888_URAt2rpp | H+ [periplasm] + ura [periplasm] ⇌ H+ [cytosol] + ura [cytosol] | several | - | - | -
ijo1366_T_ECOLI_1887_URAt2pp | H+ [periplasm] + ura [periplasm] → H+ [cytosol] + ura [cytosol] | several | - | - | -
ijo1366_T_ECOLI_1917_INSTtex | inost [extracellular space] ⇌ inost [periplasm] | several | - | - | -
T_ECOLI_1659_CLtex | Chloride [extracellular space] ⇌ C00115 [periplasm] | several | - | - | -
T_ECOLI_1358_CLt3_2pp | H+ [cytosol] + 2 C00115 [periplasm] → H+ [periplasm] + 2 C00115 [cytosol] | several | - | - | -
ijo1366_T_ECOLI_1432_3AMPtex | 3amp [extracellular space] ⇌ 3amp [periplasm] | several | - | - | -
ijo1366_T_ECOLI_1902_H2O2tex | h2o2 [extracellular space] ⇌ h2o2 [periplasm] | several | - | - | -
ijo1366_T_ECOLI_1388_12PPDRtex | 12ppd-R [extracellular space] ⇌ 12ppd-R [periplasm] | several | - | - | -
ijo1366_T_ECOLI_1389_12PPDRtpp | 12ppd-R [periplasm] ⇌ 12ppd-R [cytosol] | several | - | - | -
ijo1366_T_ECOLI_1613_PG141abcpp | H2O [cytosol] + ATP [cytosol] + Phosphatidylglycerol (ditetradec-7-enoyl, n-C14:1) [cytosol] → ADP [cytosol] + Phosphate [cytosol] + H+ [cytosol] + pg141 [periplasm] | several | - | - | -
ijo1366_T_ECOLI_1770_G3PGtex | g3pg [extracellular space] ⇌ g3pg [periplasm] | several | - | - | -
ijo1366_T_ECOLI_1561_G3PGabcpp | H2O [cytosol] + ATP [cytosol] + g3pg [periplasm] → ADP [cytosol] + Phosphate [cytosol] + H+ [cytosol] + Glycerophosphoglycerol [cytosol] | several | - | - | -
T_ECOLI_1049_DM_HMFURN | 4-hydroxy-5-methyl-3(2H)-furanone [cytosol] → 4-hydroxy-5-methyl-3(2H)-furanone [extracellular space] | several | - | - | -
ijo1366_T_ECOLI_1602_PA180abcpp | H2O [cytosol] + ATP [cytosol] + 1,2-dioctadecanoyl-sn-glycerol 3-phosphate [cytosol] → ADP [cytosol] + Phosphate [cytosol] + H+ [cytosol] + pa180 [periplasm] | several | - | - | -
ijo1366_T_ECOLI_1974_NACtex | nac [extracellular space] ⇌ nac [periplasm] | several | - | - | -
ijo1366_T_ECOLI_1975_NACtpp | nac [periplasm] → Niacin [cytosol] | several | - | - | -
ijo1366_T_ECOLI_2030_SPMDtex | spmd [extracellular space] ⇌ spmd [periplasm] | several | - | - | -
ijo1366_T_ECOLI_1632_SPMDabcpp | H2O [cytosol] + ATP [cytosol] + spmd [periplasm] → ADP [cytosol] + Phosphate [cytosol] + H+ [cytosol] + Spermidine [cytosol] | several | - | - | -
ijo1366_SPMDt3pp: Spermidine transport out via proton antiport (periplasm) | H+ [periplasm] + Spermidine [cytosol] → H+ [cytosol] + spmd [periplasm] | several | - | - | -
ijo1366_T_ECOLI_2051_TYMtex | tym [extracellular space] ⇌ tym [periplasm] | several | - | - | -
ijo1366_T_ECOLI_1667_CPGNUtpp | H+ [periplasm] + cpgn-un [cytosol] → H+ [cytosol] + cpgn-un [periplasm] | several | - | - | -
ijo1366_T_ECOLI_1668_CPGNUtex | H+ [periplasm] + cpgn-un [periplasm] → H+ [cytosol] + cpgn-un [extracellular space] | several | - | - | -
ijo1366_T_ECOLI_1696_DCYTtex | dcyt [extracellular space] ⇌ dcyt [periplasm] | several | - | - | -
ijo1366_T_ECOLI_1697_DCYTt2pp | H+ [periplasm] + dcyt [periplasm] → H+ [cytosol] + Deoxycytidine [cytosol] | several | - | - | -
ijo1366_T_ECOLI_1383_12DGR141tipp | 12dgr141 [periplasm] → 1,2-Diacyl-sn-glycerol (ditetradec-7-enoyl, n-C14:1) [cytosol] | several | - | - | -
ijo1366_T_ECOLI_2011_PPPNtex | pppn [extracellular space] ⇌ Phenylpropanoate [periplasm] | several | - | - | -
ijo1366_T_ECOLI_1870_PPPNt2rpp | H+ [periplasm] + Phenylpropanoate [periplasm] ⇌ H+ [cytosol] + Phenylpropanoate [cytosol] | several | - | - | -
ijo1366_T_ECOLI_1791_GAMAN6Ptex | gam6p [extracellular space] ⇌ gam6p [periplasm] | several | - | - | -
ijo1366_T_ECOLI_1792_GAM6Pt6_2pp | 2 Phosphate [cytosol] + gam6p [periplasm] → 2 Phosphate [periplasm] + gam6p [cytosol] | several | - | - | -
ijo1366_T_ECOLI_1646_CA2t3pp | Ca2+ [cytosol] + H+ [periplasm] → ca2 [periplasm] + H+ [cytosol] | several | - | - | -
ijo1366_T_ECOLI_1738_FE3DHBZStonex | H+ [periplasm] + fe3dhbzs [extracellular space] → H+ [cytosol] + fe3dhbzs [periplasm] | several | - | - | -
ijo1366_T_ECOLI_1554_FE3DHBZSabcpp | H2O [cytosol] + ATP [cytosol] + fe3dhbzs [periplasm] → ADP [cytosol] + Phosphate [cytosol] + H+ [cytosol] + fe3dhbzs [cytosol] | several | - | - | -
ijo1366_T_ECOLI_1956_MINOHPtexi | minohp [extracellular space] → minohp [periplasm] | several | - | - | -
ijo1366_T_ECOLI_2049_TTDCEAtexi | ttdcea [extracellular space] → ttdcea [periplasm] | several | - | - | -
ijo1366_ECOLI_1538_FACOAL141t2pp_nottransport | ATP [cytosol] + CoA [cytosol] + H+ [periplasm] + ttdcea [periplasm] → PPi [cytosol] + AMP [cytosol] + H+ [cytosol] + Tetradecenoyl-CoA (n-C14:1CoA) [cytosol] | several | - | - | -
ijo1366_T_ECOLI_2024_SERtex | ser-L [extracellular space] ⇌ ser-L [periplasm] | several | - | - | -
ijo1366_T_ECOLI_1795_GLCtexi | glc-D [extracellular space] → glc-D [periplasm] | several | - | - | -
ijo1366_T_ECOLI_2048_TTDCAtexi | ttdca [extracellular space] → ttdca [periplasm] | several | - | - | -
ijo1366_ECOLI_1537_FACOAL140t2pp_nottransport | ATP [cytosol] + CoA [cytosol] + H+ [periplasm] + ttdca [periplasm] → PPi [cytosol] + AMP [cytosol] + H+ [cytosol] + tdcoa [cytosol] | several | - | - | -
ijo1366_T_ECOLI_1695_DCMPtex | dcmp [extracellular space] ⇌ dcmp [periplasm] | several | - | - | -
ijo1366_T_ECOLI_1624_PGP181abcpp | H2O [cytosol] + ATP [cytosol] + Phosphatidylglycerophosphate (dioctadec-11-enoyl, n-C18:1) [cytosol] → ADP [cytosol] + Phosphate [cytosol] + H+ [cytosol] + pgp181 [periplasm] | several | - | - | -
ijo1366_T_ECOLI_1949_MELIBtex | melib [extracellular space] ⇌ melib [periplasm] | several | - | - | -
ijo1366_T_ECOLI_1859_MELIBt2pp | H+ [periplasm] + melib [periplasm] → H+ [cytosol] + melib [cytosol] | several | - | - | -
ijo1366_T_ECOLI_1858_MELIBt3ipp | H+ [periplasm] + melib [cytosol] → H+ [cytosol] + melib [periplasm] | several | - | - | -
ijo1366_T_ECOLI_1607_PE160abcpp | H2O [cytosol] + ATP [cytosol] + Phosphatidylethanolamine (dihexadecanoyl, n-C16:0) [cytosol] → ADP [cytosol] + Phosphate [cytosol] + H+ [cytosol] + pe160 [periplasm] | several | - | - | -
ijo1366_T_ECOLI_1905_HDCAtexi | hdca [extracellular space] → hdca [periplasm] | several | - | - | -
ijo1366_ECOLI_1531_FACOAL160t2pp_nottransport | ATP [cytosol] + CoA [cytosol] + H+ [periplasm] + hdca [periplasm] → PPi [cytosol] + AMP [cytosol] + H+ [cytosol] + Palmitoyl-CoA [cytosol] | several | - | - | -
ijo1366_T_ECOLI_1920_ISETACtex | isetac [extracellular space] ⇌ isetac [periplasm] | several | - | - | -
ijo1366_T_ECOLI_1575_ISETACabcpp | H2O [cytosol] + ATP [cytosol] + isetac [periplasm] → ADP [cytosol] + Phosphate [cytosol] + H+ [cytosol] + isetac [cytosol] | several | - | - | -
ijo1366_T_ECOLI_1942_MALTTTRtexi | maltttr [extracellular space] → maltttr [periplasm] | several | - | - | -
ijo1366_T_ECOLI_1586_MALTTTRabcpp | H2O [cytosol] + ATP [cytosol] + maltttr [periplasm] → ADP [cytosol] + Phosphate [cytosol] + H+ [cytosol] + maltttr [cytosol] | several | - | - | -
T_ECOLI_1746_FEOXAMUtpp | H+ [periplasm] + feoxam-un [cytosol] → H+ [cytosol] + feoxam-un [periplasm] | several | - | - | -
T_ECOLI_1747_FEOXAMUtex | H+ [periplasm] + feoxam-un [periplasm] → H+ [cytosol] + feoxam-un [extracellular space] | several | - | - | -
ijo1366_FEOXAMUtex: Ferroxamine (minus Fe3) secretion (to extracellular) | H+ [periplasm] + feoxam-un [periplasm] → H+ [cytosol] + feoxam-un [extracellular space] | several | - | - | -
ijo1366_T_ECOLI_1995_OCTAtex | octanoate [extracellular space] ⇌ octa [periplasm] | several | - | - | -
ijo1366_ECOLI_1536_FACOAL80t2pp_nottransport | ATP [cytosol] + CoA [cytosol] + H+ [periplasm] + octa [periplasm] → PPi [cytosol] + AMP [cytosol] + H+ [cytosol] + occoa [cytosol] | several | - | - | -
ijo1366_T_ECOLI_1494_AMPtex | amp [extracellular space] ⇌ amp [periplasm] | several | - | - | -
ijo1366_T_ECOLI_1717_DURItex | duri [extracellular space] ⇌ duri [periplasm] | several | - | - | -
ijo1366_T_ECOLI_1718_DURIt2pp | H+ [periplasm] + duri [periplasm] → H+ [cytosol] + Deoxyuridine [cytosol] | several | - | - | -
ijo1366_T_ECOLI_2020_RIBtex | rib-D [extracellular space] ⇌ rib-D [periplasm] | several | - | - | -
ijo1366_T_ECOLI_1630_RIBabcpp | H2O [cytosol] + ATP [cytosol] + rib-D [periplasm] → ADP [cytosol] + Phosphate [cytosol] + H+ [cytosol] + rib-D [cytosol] | several | - | - | -
ijo1366_T_ECOLI_1370_THD2pp | NADH [cytosol] + NADP [cytosol] + 2 H+ [periplasm] → NAD [cytosol] + NADPH [cytosol] + 2 H+ [cytosol] | several | - | - | -
ijo1366_T_ECOLI_1480_BALAtex | ala-B [extracellular space] ⇌ ala-B [periplasm] | several | - | - | -
ijo1366_T_ECOLI_1481_BALAt2pp | H+ [periplasm] + ala-B [periplasm] → H+ [cytosol] + ala-B [cytosol] | several | - | - | -
ijo1366_T_ECOLI_2058_UDPGALtex | udpgal [extracellular space] ⇌ udpgal [periplasm] | several | - | - | -
ijo1366_T_ECOLI_1444_5DGLCNtex | 5dglcn [extracellular space] ⇌ 5dglcn [periplasm] | several | - | - | -
ijo1366_T_ECOLI_1445_5DGLCNt2rpp | H+ [periplasm] + 5dglcn [periplasm] ⇌ H+ [cytosol] + 5dglcn [cytosol] | several | - | - | -
ijo1366_T_ECOLI_1952_METSOX2tex | metsox-R-L [extracellular space] ⇌ metsox-R-L [periplasm] | several | - | - | -
T_ECOLI_1589_METSOX2abcpp | H2O [cytosol] + ATP [cytosol] + metsox-R-L [periplasm] → ADP [cytosol] + Phosphate [cytosol] + H+ [cytosol] + metsox-R-L [cytosol] | several | - | - | -
ijo1366_METSOX2abcpp: L-methionine R-oxide transport via ABC system (periplasm) | H2O [cytosol] + ATP [cytosol] + metsox-R-L [periplasm] → ADP [cytosol] + Phosphate [cytosol] + H+ [cytosol] + L-methionine-R-sulfoxide; C15998 [cytosol] | several | - | - | -